Organism: Escherichia coli IAI1
Category: Metabolite Pathway / Metabolic
Propagated by homology from SMP0001898

Description
Cobinamide is incorporated from the extracellular space through a transport system into the cytosol. Once inside the cytosol, cobinamide interacts with ATP through a cobinamide adenosyl transferase resulting in the release of a triphosphate and an adenosylcobinamide. The latter compound is then phosphorylated through an ATP-dependent cobinamide kinase resulting in the release of ADP, a hydrogen ion and adenosyl-cobinamide phosphate. This last compound then interacts with GTP and a hydrogen ion through a cobinamide-P guanylyltransferase resulting in the release of a pyrophosphate and an adenosylcobinamide-GDP. A dimethylbenzimidazole interacts with a nicotinate D-ribonucleotide through a nicotinate-nucleotide dimethylbenzumidazole phosphoribosyltransferase resulting in the release of a nicotinate, a hydrogen ion and an alpha-ribazole 5' phosphate. The adenosylcobinamide-GDP and the alpha-ribazole 5' phosphate interact together through a cobalamin 5' phosphate synthase resulting in the release of a hydrogen ion, a GMP and Adenosylcobalamin 5'-phosphate. The latter compound then interacts with a water molecule through an adenosylcbalamin 5' phosphate phosphatase resulting in the release of a phosphate and a coenzyme B12. Likewise a cobalamin molecule can interact with ATP through a cobalamin adenosyltransferase resulting in the release of a triphosphate and a coenzyme B12

References
PMID 7592411, PMID 9097040, PMID 9278503, PMID 8905232, PMID 16738553, PMID 2644187, PMID 9097039, PMID 3528129, PMID 18245285

Pathway: Adenosylcobalamin Salvage from Cobinamide (SMP0464856)